filtered-Reactions.tbl (DriesClose/Validation-PaRMMoSaHN): preQ0 biosynthesis
Organism: an organism or community that the file does not name
5 reactions and 1 gene.

- H2O + GTP -> 2 H+ + Formate + 7,8-Dihydroneopterin 3'-triphosphate in the cytosol. GTP 7,8-8,9-dihydrolase (EC 3.5.4.16), encoded by KDHFCO_07010. KEGG R00424; MetaNetX MNXR100453.
- H2O + Formamidopyrimidine nucleoside triphosphate <-> H+ + Formate + 2,5-Diaminopyrimidine nucleoside triphosphate in the cytosol. formamidopyrimidine nucleoside triphosphate amidohydrolase (EC 3.5.4.16), encoded by KDHFCO_07010. MetaNetX MNXR105382.
- 2,5-Diaminopyrimidine nucleoside triphosphate <-> 2,5-Diamino-6-(5'-triphosphoryl-3',4'-trihydroxy-2'-oxopentyl)- amino-4-oxopyrimidine in the cytosol. 2,5-Diaminopyrimidine nucleoside triphosphate mutase (EC 3.5.4.16), encoded by KDHFCO_07010. KEGG R05048; MetaNetX MNXR105383.
- 2,5-Diamino-6-(5'-triphosphoryl-3',4'-trihydroxy-2'-oxopentyl)- amino-4-oxopyrimidine -> H2O + 7,8-Dihydroneopterin 3'-triphosphate in the cytosol. 2-Amino-4-hydroxy-6-(erythro-1,2,3-trihydroxypropyl) dihydropteridine triphosphate hydrolase (EC 3.5.4.16), encoded by KDHFCO_07010. KEGG R04639; MetaNetX MNXR105370.
- H2O + GTP -> H+ + Formamidopyrimidine nucleoside triphosphate in the cytosol. GTP 8,9-hydrolase (EC 3.5.4.16), encoded by KDHFCO_07010. MetaNetX MNXR105308.